One subsystem of GCA_051201525.1 (dienerlab/2026_strain_course), a genome-scale metabolic model of an organism or community that the file does not name: 6 reactions and 1 gene.

- L-Alanine <=> D-Alanine in the cytosol. alanine racemase (EC 5.1.1.10, 5.1.1.1), encoded by CP170812_1_612.
- L-Glutamine <=> D-Glutamine in the cytosol. glutamine racemase (EC 5.1.1.10, 5.1.1.1), encoded by CP170812_1_612.
- L-Serine <=> D-Serine in the cytosol. serine racemase (EC 5.1.1.10, 5.1.1.1), encoded by CP170812_1_612.
- Ornithine <=> D-Ornithine in the cytosol. ornithine racemase (EC 5.1.1.10, 5.1.1.1), encoded by CP170812_1_612.
- L-Cysteine <=> D-Cysteine in the cytosol. 2-Amino-3-mercaptopropionic acid racemase (EC 5.1.1.10, 5.1.1.1), encoded by CP170812_1_612.
- L-Amino acid <=> D-Amino acid in the cytosol. amino-acid racemase (EC 5.1.1.10, 5.1.1.1), encoded by CP170812_1_612.

Subsystem: ansatrienin biosynthesis